One subsystem of Latilactobacillus_curvatus_ELA214388_testmultiplegenomes (TheMEMOLab/SalmonMicrobialGenomeAtlas_SMGA), a genome-scale metabolic model of Latilactobacillus curvatus: 6 reactions and 1 gene.
The model file names no subsystems; reactions are grouped by the subsystem or pathway that their identifiers have in BiGG, VMH, KEGG or MetaCyc, so a group may be only a fragment of its pathway.

1. butanoyl CoA acetyl CoA C butanoyltransferase, EC 2.3.1.16, 2.3.1.9
   Acetyl-CoA + Butanoyl-CoA <=> CoA + 3-Oxohexanoyl-CoA  (cytosol)
   Genes: Latilactobacillus_curvatus_ELA214388__testmultiplegenomes.RAST.CDS.118 or Latilactobacillus_curvatus_ELA214388__testmultiplegenomes.RAST.CDS.118

2. Octanoyl CoA acetyl CoA C acyltransferase, EC 2.3.1.16
   Acetyl-CoA + Octanoyl-CoA (n-C8:0CoA) <=> CoA + 3-Oxodecanoyl-CoA  (cytosol)
   Genes: Latilactobacillus_curvatus_ELA214388__testmultiplegenomes.RAST.CDS.118 or Latilactobacillus_curvatus_ELA214388__testmultiplegenomes.RAST.CDS.118

3. myristoyl CoA acetylCoA C myristoyltransferase, EC 2.3.1.155, 2.3.1.16
   Acetyl-CoA + Tetradecanoyl-CoA (n-C14:0CoA) <=> CoA + 3-Oxohexadecanoyl-CoA  (cytosol)
   Genes: Latilactobacillus_curvatus_ELA214388__testmultiplegenomes.RAST.CDS.118

4. Decanoyl CoA acetyl CoA C acyltransferase, EC 2.3.1.16
   Acetyl-CoA + Decanoyl-CoA (n-C10:0CoA) <=> CoA + 3-Oxododecanoyl-CoA  (cytosol)
   Genes: Latilactobacillus_curvatus_ELA214388__testmultiplegenomes.RAST.CDS.118 or Latilactobacillus_curvatus_ELA214388__testmultiplegenomes.RAST.CDS.118

5. Hexanoyl CoA acetyl CoA C acyltransferase, EC 2.3.1.16
   Acetyl-CoA + Hexanoyl-CoA (n-C6:0CoA) <=> CoA + 3-Oxooctanoyl-CoA  (cytosol)
   Genes: Latilactobacillus_curvatus_ELA214388__testmultiplegenomes.RAST.CDS.118

6. Lauroyl CoA acetyl CoA C acyltransferase, EC 2.3.1.16
   Acetyl-CoA + Dodecanoyl-CoA (n-C12:0CoA) <=> CoA + 3-Oxotetradecanoyl-CoA  (cytosol)
   Genes: Latilactobacillus_curvatus_ELA214388__testmultiplegenomes.RAST.CDS.118 or Latilactobacillus_curvatus_ELA214388__testmultiplegenomes.RAST.CDS.118

Subsystem: Fatty acid elongation